A KEGG organism pathway
Organism: Chryseobacterium sp. StRB126 (Prokaryotes > Bacteria > Bacteroidota > Chryseobacterium) (part 2 of 2)
Derived from the reference map by orthology, which does not show that the pathway is active here.

## Further reactions
  Indoleglycerol phosphate <=> Indole. Indoleglycerol phosphate <=> Indole + D-Glyceraldehyde 3-phosphate (R02340, EC 4.2.1.20). Catalysed by tryptophan synthase alpha chain: CHSO_1706; tryptophan synthase beta chain: CHSO_1707.
  L-Methionine <=> S-Adenosyl-L-methionine. Orthophosphate + Diphosphate + S-Adenosyl-L-methionine <=> ATP + L-Methionine + H2O (R00177, EC 2.5.1.6). Catalysed by S-adenosylmethionine synthetase: CHSO_4688.
  (2-Aminobenzoyl)acetyl-CoA <=> (2-Aminobenzoyl)acetate. (2-Aminobenzoyl)acetyl-CoA + H2O <=> (2-Aminobenzoyl)acetate + CoA (R11542, EC 3.1.2.32). Catalysed by 2-aminobenzoylacetyl-CoA thioesterase: CHSO_1946.
  alpha-Carotene <=> Zeinoxanthin. alpha-Carotene + 2 Reduced ferredoxin + H+ + Oxygen <=> Zeinoxanthin + 2 Oxidized ferredoxin + H2O (R07530, EC 1.14.15.24). Catalysed by beta-carotene 3-hydroxylase: crtZ.
  Canthaxanthin <=> Phoenicoxanthin. Canthaxanthin + 2 Reduced ferredoxin + H+ + Oxygen <=> Phoenicoxanthin + 2 Oxidized ferredoxin + H2O (R07568, EC 1.14.15.24). Catalysed by beta-carotene 3-hydroxylase: crtZ.
  Phoenicoxanthin <=> Astaxanthin. Phoenicoxanthin + 2 Reduced ferredoxin + H+ + Oxygen <=> Astaxanthin + 2 Oxidized ferredoxin + H2O (R07572, EC 1.14.15.24). Catalysed by beta-carotene 3-hydroxylase: crtZ.
  L-Arogenate <=> L-Phenylalanine. L-Arogenate <=> L-Phenylalanine + H2O + CO2 (R00691, EC 4.2.1.51). Catalysed by prephenate dehydratase: CHSO_1770.
  Cadaverine => N-Hydroxycadaverine. Cadaverine + FADH2 + Oxygen <=> N-Hydroxycadaverine + FAD + H2O (R13598, EC 1.14.13.-). Catalysed by putrescine/cadaverine/1,3-diaminopropane N-hydroxylase: CHSO_0857.
  trans,trans-Farnesyl diphosphate <=> di-trans,poly-cis-Undecaprenyl diphosphate. trans,trans-Farnesyl diphosphate + 8 Isopentenyl diphosphate <=> di-trans,poly-cis-Undecaprenyl diphosphate + 8 Diphosphate (R06447, EC 2.5.1.31). Catalysed by undecaprenyl diphosphate synthase: CHSO_4625.
  trans,trans-Farnesyl diphosphate <=> all-trans-Octaprenyl diphosphate. trans,trans-Farnesyl diphosphate + 5 Isopentenyl diphosphate <=> all-trans-Octaprenyl diphosphate + 5 Diphosphate (R09248, EC 2.5.1.90). Catalysed by octaprenyl-diphosphate synthase: CHSO_3526.
  Acyl-carrier protein + Malonyl-CoA <=> Malonyl-[acyl-carrier protein]. Malonyl-CoA + Acyl-carrier protein <=> CoA + Malonyl-[acyl-carrier protein] (R01626, EC 2.3.1.39). Catalysed by [acyl-carrier-protein] S-malonyltransferase: CHSO_0170.
  Acetyl-CoA <=> Malonyl-CoA. ATP + Acetyl-CoA + HCO3- <=> ADP + Orthophosphate + Malonyl-CoA (R00742, EC 6.4.1.2). Catalysed by acetyl-CoA carboxylase, biotin carboxylase subunit: CHSO_4533; acetyl-CoA carboxylase carboxyl transferase subunit alpha: CHSO_4547; acetyl-CoA carboxylase carboxyl transferase subunit beta: CHSO_0485; acetyl-CoA carboxylase biotin carboxyl carrier protein: CHSO_4532.
  Acetaldehyde <=> Acetate. Acetaldehyde + NAD+ + H2O <=> Acetate + NADH + H+ (R00710, EC 1.2.1.3). Catalysed by aldehyde dehydrogenase (NAD+): ywdH (CHSO_2838).
  Acetate <=> Acetyl-CoA. ATP + Acetate + CoA <=> AMP + Diphosphate + Acetyl-CoA (R00235, EC 6.2.1.1). Catalysed by acetyl-CoA synthetase: acsA (CHSO_1856).
  Propanoyl-CoA + Acetyl-CoA <=> 2-Methylacetoacetyl-CoA. Propanoyl-CoA + Acetyl-CoA <=> CoA + 2-Methylacetoacetyl-CoA (R00927, EC 2.3.1.16). Catalysed by acetyl-CoA acyltransferase: CHSO_2394.
  cis-beta-D-Glucosyl-2-hydroxycinnamate <=> cis-2-Hydroxycinnamate. cis-beta-D-Glucosyl-2-hydroxycinnamate + H2O <=> cis-2-Hydroxycinnamate + D-Glucose (R04998, EC 3.2.1.21). Catalysed by beta-glucosidase: CHSO_2276, CHSO_3177, bgxA (CHSO_3263), CHSO_3266, CHSO_3296, CHSO_3574.
  Acetaldehyde <=> Acetate. Acetaldehyde + NADP+ + H2O <=> Acetate + NADPH + H+ (R00711, EC 1.2.1.-). Catalysed by aldehyde dehydrogenase: aldA5 (CHSO_3821).
  Malonyl-CoA <=> Dodecanoyl-[acyl-carrier protein]. Malonyl-CoA + Acetyl-CoA <=> Dodecanoyl-[acyl-carrier protein] (R11671). Catalysed by enoyl-[acyl-carrier protein] reductase I: CHSO_2283; [acyl-carrier-protein] S-malonyltransferase: CHSO_0170.
  L-Aspartate <=> Oxaloacetate. L-Aspartate + 2-Oxoglutarate <=> Oxaloacetate + L-Glutamate (R00355, EC 2.6.1.1). Catalysed by aspartate aminotransferase: CHSO_2262, CHSO_2741, CHSO_4165.
  Oxaloacetate <=> Phosphoenolpyruvate. ATP + Oxaloacetate <=> ADP + Phosphoenolpyruvate + CO2 (R00341, EC 4.1.1.49). Catalysed by phosphoenolpyruvate carboxykinase (ATP): CHSO_0168.
  Pyruvate <=> Phosphoenolpyruvate. ATP + Pyruvate <=> ADP + Phosphoenolpyruvate (R00200, EC 2.7.1.40). Catalysed by pyruvate kinase: CHSO_4458.
  Pyruvate <=> Acetyl-CoA. Pyruvate + CoA + NAD+ <=> Acetyl-CoA + CO2 + NADH + H+ (R00209, EC 1.2.1.104). Catalysed by pyruvate dehydrogenase E1 component subunit alpha: pdhA (CHSO_2330); pyruvate dehydrogenase E1 component subunit beta: CHSO_4095; dihydrolipoyl dehydrogenase: CHSO_1819, CHSO_2966, CHSO_3505; pyruvate dehydrogenase E2 component (dihydrolipoyllysine-residue acetyltransferase): dlaT (CHSO_2331).
  Sinapyl alcohol <=> Syringyl lignin (R03919, EC 1.11.1.21). Catalysed by catalase-peroxidase: CHSO_4145.
  L-Tyrosine <=> 3-(4-Hydroxyphenyl)pyruvate. L-Tyrosine + 2-Oxoglutarate <=> 3-(4-Hydroxyphenyl)pyruvate + L-Glutamate (R00734, EC 2.6.1.1, 2.6.1.9). Catalysed by aspartate aminotransferase: CHSO_2262, CHSO_2741, CHSO_4165; histidinol-phosphate aminotransferase: hisC.
  Coniferyl alcohol <=> Guaiacyl lignin (R02596, EC 1.11.1.21). Catalysed by catalase-peroxidase: CHSO_4145.
  4-Coumaryl alcohol <=> p-Hydroxyphenyl lignin (R04007, EC 1.11.1.21). Catalysed by catalase-peroxidase: CHSO_4145.
  Dimethylallyl diphosphate <=> tRNA containing 6-isopentenyladenosine. Dimethylallyl diphosphate + tRNA adenine <=> Diphosphate + tRNA containing 6-isopentenyladenosine (R01122, EC 2.5.1.75). Catalysed by tRNA dimethylallyltransferase: CHSO_4212.
  Menaquinone <=> Menaquinol. Menaquinone + H+ + NADH <=> Menaquinol + NAD+ (R02964, EC 1.6.5.2). Catalysed by NAD(P)H dehydrogenase (quinone): CHSO_2553.
  Phylloquinol <=> Phylloquinone. Phylloquinone + NADH + H+ <=> Phylloquinol + NAD+ (R03816, EC 1.6.5.2). Catalysed by NAD(P)H dehydrogenase (quinone): CHSO_2553.
  2-Oxoglutarate <=> Succinyl-CoA. 2-Oxoglutarate + CoA + NAD+ <=> Succinyl-CoA + CO2 + NADH + H+ (R08549, EC 1.2.1.105). Catalysed by 2-oxoglutarate dehydrogenase E1 component: CHSO_2845; dihydrolipoyl dehydrogenase: CHSO_1819, CHSO_2966, CHSO_3505; 2-oxoglutarate dehydrogenase E2 component (dihydrolipoamide succinyltransferase): bfmBB (CHSO_2826), CHSO_2844.
  N-Acetyl-L-glutamate <=> N-Acetyl-L-glutamate 5-phosphate. ATP + N-Acetyl-L-glutamate <=> ADP + N-Acetyl-L-glutamate 5-phosphate (R02649, EC 2.7.2.8). Catalysed by acetylglutamate kinase: argB (CHSO_1870).
  Uroporphyrinogen I <=> Coproporphyrinogen I. Uroporphyrinogen I <=> Coproporphyrinogen I + 4 CO2 (R04972, EC 4.1.1.37). Catalysed by uroporphyrinogen decarboxylase: CHSO_0359.
  Heme <=> Biliverdin-IX-delta. Heme + 3 Reduced acceptor + 3 Oxygen <=> Biliverdin-IX-delta + CO + Fe2+ + 3 Acceptor + 3 H2O (R11816, EC 1.14.99.58). Catalysed by heme oxygenase (biliverdin-IX-beta and delta-forming): CHSO_3717.
  3-Phospho-D-glycerate <=> 3-Phospho-D-glyceroyl phosphate. ATP + 3-Phospho-D-glycerate <=> ADP + 3-Phospho-D-glyceroyl phosphate (R01512, EC 2.7.2.3). Catalysed by phosphoglycerate kinase: CHSO_0549.
  3-Phospho-D-glycerate <=> 3-Phosphonooxypyruvate. 3-Phospho-D-glycerate + NAD+ <=> 3-Phosphonooxypyruvate + NADH + H+ (R01513, EC 1.1.1.95). Catalysed by D-3-phosphoglycerate dehydrogenase / 2-oxoglutarate reductase: serA2 (CHSO_1762), CHSO_2252, CHSO_4699.
  L-Serine <=> Pyruvate. L-Serine <=> Pyruvate + Ammonia (R00220, EC 4.3.1.17, 4.3.1.19). Catalysed by L-serine dehydratase: CHSO_1504; threonine dehydratase: ilvA (CHSO_1544).
  O-Phospho-L-serine <=> 3-Phosphonooxypyruvate. O-Phospho-L-serine + 2-Oxoglutarate <=> 3-Phosphonooxypyruvate + L-Glutamate (R04173, EC 2.6.1.52). Catalysed by phosphoserine aminotransferase: CHSO_2253.
  L-Serine <=> L-Cysteine. L-Serine + Hydrogen sulfide <=> L-Cysteine + H2O (R00891, EC 4.2.1.22). Catalysed by cystathionine beta-synthase: srpG2 (CHSO_2070), srpG2 (CHSO_2714), srpG (CHSO_3814).
  L-Serine <=> L-Cystathionine. L-Serine + L-Homocysteine <=> L-Cystathionine + H2O (R01290, EC 4.2.1.22). Catalysed by cystathionine beta-synthase: srpG2, srpG.
  L-Cystathionine <=> L-Cysteine. L-Cystathionine + H2O <=> L-Cysteine + Ammonia + 2-Oxobutanoate (R01001, EC 4.4.1.1). Catalysed by cystathionine gamma-lyase: metC (CHSO_3872).
  L-Homocysteine <=> L-Methionine. 5-Methyltetrahydrofolate + L-Homocysteine <=> Tetrahydrofolate + L-Methionine (R00946, EC 2.1.1.13). Catalysed by 5-methyltetrahydrofolate--homocysteine methyltransferase: CHSO_0006, CHSO_0008.
  2-(2'-Methylthio)ethylmalic acid <=> 3-(2'-Methylthio)ethylmalic acid (R08620, EC 4.2.1.170). Catalysed by 3-isopropylmalate/(R)-2-methylmalate dehydratase large subunit: leuC.
  2-Oxo-5-methylthiopentanoic acid <=> Homomethionine. 2-Oxo-5-methylthiopentanoic acid + L-Amino acid <=> Homomethionine + 2-Oxo acid (R08622, EC 2.6.1.-). Catalysed by branched-chain amino acid aminotransferase: ilvE2, CHSO_2242.
  L-Homocysteine <=> L-Methionine. 5-Methyltetrahydropteroyltri-L-glutamate + L-Homocysteine <=> Tetrahydropteroyltri-L-glutamate + L-Methionine (R04405, EC 2.1.1.14). Catalysed by 5-methyltetrahydropteroyltriglutamate--homocysteine methyltransferase: CHSO_2667.
  2-Phospho-D-glycerate <=> Phosphoenolpyruvate. 2-Phospho-D-glycerate <=> Phosphoenolpyruvate + H2O (R00658, EC 4.2.1.11). Catalysed by enolase 1/2/3: CHSO_0050.
  2-Phospho-D-glycerate <=> 3-Phospho-D-glycerate (R01518, EC 5.4.2.11, 5.4.2.12). Catalysed by 2,3-bisphosphoglycerate-dependent phosphoglycerate mutase: gpmA (CHSO_2562); 2,3-bisphosphoglycerate-independent phosphoglycerate mutase: CHSO_2305.
  Ammonia <=> L-Glutamine. L-Glutamine + H2O <=> L-Glutamate + Ammonia (R00256, EC 3.5.1.2, 6.3.5.5). Catalysed by glutaminase: glsA (CHSO_3617); carbamoyl-phosphate synthase large subunit: carB; carbamoyl-phosphate synthase small subunit: CHSO_1875.
  L-Proline <=> (S)-1-Pyrroline-5-carboxylate. L-Proline + NAD+ <=> (S)-1-Pyrroline-5-carboxylate + NADH + H+ (R01248, EC 1.5.1.2). Catalysed by pyrroline-5-carboxylate reductase: proC (CHSO_4172).
  L-Proline <=> (S)-1-Pyrroline-5-carboxylate. L-Proline + NADP+ <=> (S)-1-Pyrroline-5-carboxylate + NADPH + H+ (R01251, EC 1.5.1.2). Catalysed by pyrroline-5-carboxylate reductase: proC.
  L-Proline <=> (S)-1-Pyrroline-5-carboxylate. L-Proline + Quinone <=> (S)-1-Pyrroline-5-carboxylate + Hydroquinone (R01253, EC 1.5.5.2). Catalysed by proline dehydrogenase: CHSO_2789.
  ATP + Glycerol <=> ADP + sn-Glycerol 3-phosphate (R00847, EC 2.7.1.30). Catalysed by glycerol kinase: glpK2 (CHSO_0090).
  Links D-Glyceraldehyde and D-Glycerate. D-Glyceraldehyde + NAD+ + H2O <=> D-Glycerate + NADH + H+ (R01752, EC 1.2.1.3). Catalysed by aldehyde dehydrogenase (NAD+): ywdH.
  CDP-diacylglycerol <=> Phosphatidylserine. CDP-diacylglycerol + L-Serine <=> CMP + Phosphatidylserine (R01800, EC 2.7.8.8). Catalysed by CDP-diacylglycerol---serine O-phosphatidyltransferase: CHSO_4100.
  Phosphatidylserine <=> Phosphatidylethanolamine. Phosphatidylserine <=> Phosphatidylethanolamine + CO2 (R02055, EC 4.1.1.65). Catalysed by phosphatidylserine decarboxylase: CHSO_0269.
  Phosphatidate <=> CDP-diacylglycerol. CTP + Phosphatidate <=> Diphosphate + CDP-diacylglycerol (R01799, EC 2.7.7.41). Catalysed by phosphatidate cytidylyltransferase: cdsA (CHSO_0270).
  Phosphatidate <=> 1-Acyl-sn-glycerol 3-phosphate. Phosphatidate + CoA <=> 1-Acyl-sn-glycerol 3-phosphate + Acyl-CoA (R02241, EC 2.3.1.51). Catalysed by 1-acyl-sn-glycerol-3-phosphate acyltransferase: CHSO_0800.
  Phosphatidylcholine <=> 1,2-Diacyl-sn-glycerol. Phosphatidylcholine + H2O <=> 1,2-Diacyl-sn-glycerol + Choline phosphate (R01312, EC 3.1.4.3). Catalysed by phospholipase C: CHSO_4611.
  Phosphatidylethanolamine <=> 1,2-Diacyl-sn-glycerol. Phosphatidylethanolamine + H2O <=> 1,2-Diacyl-sn-glycerol + Ethanolamine phosphate (R02052, EC 3.1.4.3). Catalysed by phospholipase C: CHSO_4611.
  ADP <=> ATP. ATP + NDP <=> ADP + Nucleoside triphosphate (R00331, EC 2.7.4.6). Catalysed by nucleoside-diphosphate kinase: CHSO_2232.
  L-Ornithine <=> L-Glutamate 5-semialdehyde. L-Ornithine + 2-Oxoglutarate <=> L-Glutamate 5-semialdehyde + L-Glutamate (R00667, EC 2.6.1.13). Catalysed by ornithine--oxo-acid transaminase: CHSO_4538.
  N-Acetyl-L-glutamate 5-semialdehyde <=> N-Acetyl-L-glutamate 5-phosphate. N-Acetyl-L-glutamate 5-semialdehyde + Orthophosphate + NADP+ <=> N-Acetyl-L-glutamate 5-phosphate + NADPH + H+ (R03443, EC 1.2.1.38). Catalysed by N-acetyl-gamma-glutamyl-phosphate reductase: argC (CHSO_1867).
  S-Adenosylmethioninamine + Putrescine <=> Spermidine. S-Adenosylmethioninamine + Putrescine <=> 5'-Methylthioadenosine + Spermidine (R01920, EC 2.5.1.16). Catalysed by spermidine synthase: speE (CHSO_0038).
  sn-Glycerol 3-phosphate <=> Glycerone phosphate. sn-Glycerol 3-phosphate + NAD+ <=> Glycerone phosphate + NADH + H+ (R00842, EC 1.1.1.94). Catalysed by glycerol-3-phosphate dehydrogenase (NAD(P)+): gpsA (CHSO_0971).
  sn-Glycerol 3-phosphate <=> Glycerone phosphate. sn-Glycerol 3-phosphate + NADP+ <=> Glycerone phosphate + NADPH + H+ (R00844, EC 1.1.1.94). Catalysed by glycerol-3-phosphate dehydrogenase (NAD(P)+): gpsA.
  sn-Glycerol 3-phosphate <=> Glycerone phosphate. sn-Glycerol 3-phosphate + FAD <=> Glycerone phosphate + FADH2 (R00848, EC 1.1.5.3). Catalysed by glycerol-3-phosphate dehydrogenase: glpA (CHSO_0089).
  D-Ribulose 5-phosphate <=> D-Xylulose 5-phosphate (R01529, EC 5.1.3.1). Catalysed by ribulose-phosphate 3-epimerase: CHSO_2237.
  2-Polyprenyl-6-methoxy-1,4-benzoquinone <=> 2-Polyprenyl-3-methyl-6-methoxy-1,4-benzoquinone. 2-Polyprenyl-6-methoxy-1,4-benzoquinone + S-Adenosyl-L-methionine <=> 2-Polyprenyl-3-methyl-6-methoxy-1,4-benzoquinone + S-Adenosyl-L-homocysteine (R08774). Catalysed by demethylmenaquinone methyltransferase / 2-methoxy-6-polyprenyl-1,4-benzoquinol methylase: ubiE.
  D-Fructose 6-phosphate <=> D-Fructose 1,6-bisphosphate. ATP + D-Fructose 6-phosphate <=> ADP + D-Fructose 1,6-bisphosphate (R00756, EC 2.7.1.11). Catalysed by 6-phosphofructokinase 1: CHSO_4266; 6-phosphofructokinase 2: pfkB (CHSO_3382).
  D-Fructose 1,6-bisphosphate <=> Glycerone phosphate + D-Glyceraldehyde 3-phosphate (R01068, EC 4.1.2.13). Catalysed by fructose-bisphosphate aldolase, class II: CHSO_0484; fructose-bisphosphate aldolase, class I: CHSO_3393.
  D-Glyceraldehyde 3-phosphate <=> Glycerone phosphate (R01015, EC 5.3.1.1). Catalysed by triosephosphate isomerase (TIM): CHSO_1533.
  D-Glyceraldehyde 3-phosphate <=> 3-Phospho-D-glyceroyl phosphate. D-Glyceraldehyde 3-phosphate + Orthophosphate + NAD+ <=> 3-Phospho-D-glyceroyl phosphate + NADH + H+ (R01061, EC 1.2.1.12). Catalysed by glyceraldehyde 3-phosphate dehydrogenase (phosphorylating): gap (CHSO_4267).
  D-Glyceraldehyde 3-phosphate + D-Fructose 6-phosphate <=> D-Erythrose 4-phosphate + D-Xylulose 5-phosphate. D-Fructose 6-phosphate + D-Glyceraldehyde 3-phosphate <=> D-Erythrose 4-phosphate + D-Xylulose 5-phosphate (R01067, EC 2.2.1.1). Catalysed by transketolase: CHSO_1153, CHSO_1154.
  D-Glyceraldehyde 3-phosphate + Sedoheptulose 7-phosphate <=> D-Xylulose 5-phosphate + D-Ribose 5-phosphate. Sedoheptulose 7-phosphate + D-Glyceraldehyde 3-phosphate <=> D-Ribose 5-phosphate + D-Xylulose 5-phosphate (R01641, EC 2.2.1.1). Catalysed by transketolase: CHSO_1153, CHSO_1154.
  D-Ribose 5-phosphate <=> 5-Phospho-alpha-D-ribose 1-diphosphate. ATP + D-Ribose 5-phosphate <=> AMP + 5-Phospho-alpha-D-ribose 1-diphosphate (R01049, EC 2.7.6.1). Catalysed by ribose-phosphate pyrophosphokinase: CHSO_0362.
  D-Ribose 5-phosphate <=> D-Ribulose 5-phosphate (R01056, EC 5.3.1.6). Catalysed by ribose 5-phosphate isomerase B: CHSO_0550.
  D-Glyceraldehyde 3-phosphate + Sedoheptulose 7-phosphate <=> D-Erythrose 4-phosphate + D-Fructose 6-phosphate. Sedoheptulose 7-phosphate + D-Glyceraldehyde 3-phosphate <=> D-Erythrose 4-phosphate + D-Fructose 6-phosphate (R08575, EC 2.2.1.2). Catalysed by transaldolase: talA2 (CHSO_2985), CHSO_3279.
  D-Fructose 6-phosphate <=> D-Fructose 1,6-bisphosphate. D-Fructose 1,6-bisphosphate + H2O <=> D-Fructose 6-phosphate + Orthophosphate (R00762, EC 3.1.3.11). Catalysed by fructose-1,6-bisphosphatase I: CHSO_3791.
  2-Oxoadipate <=> Glutaryl-CoA. 2-Oxoadipate + CoA + NAD+ <=> Glutaryl-CoA + CO2 + NADH + H+ (R01933, EC 1.2.1.-). Catalysed by dihydrolipoyl dehydrogenase: CHSO_1819, CHSO_2966, CHSO_3505; 2-oxoglutarate dehydrogenase E2 component (dihydrolipoamide succinyltransferase): bfmBB, CHSO_2844.
  Glutaryl-CoA <=> Crotonoyl-CoA. Glutaryl-CoA + Electron-transferring flavoprotein <=> Crotonoyl-CoA + Reduced electron-transferring flavoprotein + CO2 (R02488, EC 1.3.8.6). Catalysed by glutaryl-CoA dehydrogenase: CHSO_2270, gcdH2 (CHSO_4748).
  Indole <=> L-Tryptophan. L-Serine + Indole <=> L-Tryptophan + H2O (R00674, EC 4.2.1.20). Catalysed by tryptophan synthase alpha chain: CHSO_1706; tryptophan synthase beta chain: CHSO_1707.
  S-Adenosyl-L-methionine <=> S-Adenosylmethioninamine. S-Adenosyl-L-methionine + H+ <=> S-Adenosylmethioninamine + CO2 (R00178, EC 4.1.1.50). Catalysed by S-adenosylmethionine decarboxylase: speH (CHSO_0041).
  L-Arginine <=> Agmatine. L-Arginine <=> Agmatine + CO2 (R00566, EC 4.1.1.19). Catalysed by arginine decarboxylase: CHSO_3955.
  Agmatine <=> Putrescine. Agmatine + H2O <=> Putrescine + Urea (R01157, EC 3.5.3.11). Catalysed by agmatinase: CHSO_3953.
  Agmatine <=> N-Carbamoylputrescine. Agmatine + H2O <=> N-Carbamoylputrescine + Ammonia (R01416, EC 3.5.3.12). Catalysed by agmatine deiminase: CHSO_4290.
  Prephenate <=> 3-(4-Hydroxyphenyl)pyruvate. Prephenate + NAD+ <=> 3-(4-Hydroxyphenyl)pyruvate + CO2 + NADH + H+ (R01728, EC 1.3.1.12). Catalysed by prephenate dehydrogenase: CHSO_1508.
  Isocitrate <=> Oxalosuccinate. Isocitrate + NADP+ <=> Oxalosuccinate + NADPH + H+ (R01899, EC 1.1.1.42). Catalysed by isocitrate dehydrogenase: CHSO_3119.
  Oxalosuccinate <=> 2-Oxoglutarate. Oxalosuccinate <=> 2-Oxoglutarate + CO2 (R00268, EC 1.1.1.42). Catalysed by isocitrate dehydrogenase: CHSO_3119.
  (S)-Malate <=> Oxaloacetate. (S)-Malate + Quinone <=> Oxaloacetate + Hydroquinone (R00361, EC 1.1.5.4). Catalysed by malate dehydrogenase (quinone): mdh2 (CHSO_0972).
  (S)-Malate <=> Fumarate. (S)-Malate <=> Fumarate + H2O (R01082, EC 4.2.1.2). Catalysed by fumarate hydratase, class I: CHSO_4788; fumarate hydratase, class II: CHSO_4789.
  D-Glucose 1-phosphate <=> alpha-D-Glucose 6-phosphate (R00959, EC 5.4.2.2). Catalysed by phosphoglucomutase: CHSO_2743.
  alpha-D-Glucose 6-phosphate <=> beta-D-Glucose 6-phosphate (R02739, EC 5.3.1.9). Catalysed by glucose-6-phosphate isomerase: CHSO_4753.
  beta-D-Glucose 6-phosphate <=> D-Glucono-1,5-lactone 6-phosphate. beta-D-Glucose 6-phosphate + NADP+ <=> D-Glucono-1,5-lactone 6-phosphate + NADPH + H+ (R02736, EC 1.1.1.363, 1.1.1.49). Catalysed by glucose-6-phosphate 1-dehydrogenase: CHSO_3428.
  D-Glucono-1,5-lactone 6-phosphate <=> 6-Phospho-D-gluconate. D-Glucono-1,5-lactone 6-phosphate + H2O <=> 6-Phospho-D-gluconate (R02035, EC 3.1.1.31). Catalysed by 6-phosphogluconolactonase: CHSO_3427; 6-phosphogluconolactonase: CHSO_3042.
  6-Phospho-D-gluconate <=> D-Ribulose 5-phosphate. 6-Phospho-D-gluconate + NADP+ <=> D-Ribulose 5-phosphate + CO2 + NADPH + H+ (R01528, EC 1.1.1.44). Catalysed by 6-phosphogluconate dehydrogenase: CHSO_3429.
  6-Phospho-D-gluconate <=> D-Ribulose 5-phosphate. 6-Phospho-D-gluconate + NAD+ <=> D-Ribulose 5-phosphate + CO2 + NADH + H+ (R10221, EC 1.1.1.343). Catalysed by 6-phosphogluconate dehydrogenase: CHSO_3429.
  beta-D-Glucose 6-phosphate <=> D-Glucono-1,5-lactone 6-phosphate. beta-D-Glucose 6-phosphate + NAD+ <=> D-Glucono-1,5-lactone 6-phosphate + NADH + H+ (R10907, EC 1.1.1.363). Catalysed by glucose-6-phosphate 1-dehydrogenase: CHSO_3428.
  alpha-D-Glucose 6-phosphate <=> beta-D-Fructose 6-phosphate (R02740, EC 5.3.1.9). Catalysed by glucose-6-phosphate isomerase: CHSO_4753.
  alpha-D-Glucose 6-phosphate <=> D-Fructose 6-phosphate (R13199, EC 5.3.1.9). Catalysed by glucose-6-phosphate isomerase: CHSO_4753.
  D-Glucose 1-phosphate <=> D-Glucose 6-phosphate (R08639, EC 5.4.2.2). Catalysed by phosphoglucomutase: CHSO_2743.
  D-Glucose 6-phosphate <=> D-Glucose. ATP + D-Glucose <=> ADP + D-Glucose 6-phosphate (R00299, EC 2.7.1.2). Catalysed by glucokinase: glk (CHSO_1497); glucokinase: CHSO_0653.
  D-Glucono-1,5-lactone <=> D-Gluconic acid. D-Glucono-1,5-lactone + H2O <=> D-Gluconic acid (R01519, EC 3.1.1.17). Catalysed by gluconolactonase: gnl (CHSO_1625).
  D-Glucose 6-phosphate <=> D-Fructose 6-phosphate (R00771, EC 5.3.1.9). Catalysed by glucose-6-phosphate isomerase: CHSO_4753.
  Starch <=> D-Glucose 1-phosphate. Starch + Orthophosphate <=> Amylose + D-Glucose 1-phosphate (R02111, EC 2.4.1.1). Catalysed by glycogen phosphorylase: glgP (CHSO_0998); 4-alpha-glucanotransferase: malQ (CHSO_0692).
  alpha,alpha-Trehalose <=> D-Glucose. alpha,alpha-Trehalose + H2O <=> 2 D-Glucose (R00010, EC 3.2.1.28). Catalysed by alpha,alpha-trehalase: treA (CHSO_4203).
  L-Homoserine <=> O-Succinyl-L-homoserine. Succinyl-CoA + L-Homoserine <=> CoA + O-Succinyl-L-homoserine (R01777, EC 2.3.1.46). Catalysed by homoserine O-acetyltransferase/O-succinyltransferase: CHSO_0011.
  Succinate <=> Succinyl-CoA. ATP + Succinate + CoA <=> ADP + Orthophosphate + Succinyl-CoA (R00405, EC 6.2.1.5). Catalysed by succinyl-CoA synthetase alpha subunit: CHSO_3973; succinyl-CoA synthetase beta subunit: CHSO_4255.
  Succinate <=> Fumarate. Quinone + Succinate <=> Hydroquinone + Fumarate (R02164, EC 1.3.5.1). Catalysed by succinate dehydrogenase flavoprotein subunit: CHSO_3902, CHSO_4475; succinate dehydrogenase iron-sulfur subunit: frdB2 (CHSO_3903), CHSO_4474; succinate dehydrogenase cytochrome b subunit: CHSO_3901, CHSO_4476.
  Succinate <=> Succinyl-CoA. Succinyl-CoA + Acetate <=> Acetyl-CoA + Succinate (R10343, EC 2.8.3.18). Catalysed by succinyl-CoA:acetate CoA-transferase: ygfH (CHSO_1208).
  L-Threonine <=> Glycine. L-Threonine <=> Glycine + Acetaldehyde (R00751, EC 4.1.2.48). Catalysed by threonine aldolase: ltaE (CHSO_2689).
  L-Threonine <=> 2-Oxobutanoate. L-Threonine <=> 2-Oxobutanoate + Ammonia (R00996, EC 4.3.1.19). Catalysed by threonine dehydratase: ilvA.
  Links Echinenone and 3'-Hydroxyechinenone. Echinenone + 2 Reduced ferredoxin + H+ + Oxygen <=> 3'-Hydroxyechinenone + 2 Oxidized ferredoxin + H2O (R07561, EC 1.14.15.24). Catalysed by beta-carotene 3-hydroxylase: crtZ.
  Links 3'-Hydroxyechinenone and Adonixanthin. 3'-Hydroxyechinenone + 2 Reduced ferredoxin + H+ + Oxygen <=> Adonixanthin + 2 Oxidized ferredoxin + H2O (R07569, EC 1.14.15.24). Catalysed by beta-carotene 3-hydroxylase: crtZ.
  Echinenone <=> 3-Hydroxyechinenone. Echinenone + 2 Reduced ferredoxin + H+ + Oxygen <=> 3-Hydroxyechinenone + 2 Oxidized ferredoxin + H2O (R07562, EC 1.14.15.24). Catalysed by beta-carotene 3-hydroxylase: crtZ.
  3-Hydroxyechinenone <=> Adonixanthin. 3-Hydroxyechinenone + 2 Reduced ferredoxin + H+ + Oxygen <=> Adonixanthin + 2 Oxidized ferredoxin + H2O (R07570, EC 1.14.15.24). Catalysed by beta-carotene 3-hydroxylase: crtZ.
  Penicillin <=> Penicilloic acid. Penicillin + H2O <=> Penicilloic acid (R06363, EC 3.5.2.6). Catalysed by beta-lactamase class A: CHSO_3495.
  Aminofructose 6-phosphate <=> Iminoerythrose 4-phosphate. Aminofructose 6-phosphate + D-Ribose 5-phosphate <=> Iminoerythrose 4-phosphate + Sedoheptulose 7-phosphate (R06590, EC 2.2.1.1). Catalysed by transketolase: CHSO_1153, CHSO_1154.
  AMP <=> ADP. ATP + AMP <=> 2 ADP (R00127, EC 2.7.4.3). Catalysed by adenylate kinase: CHSO_1329.
  IMP <=> 1-(5'-Phosphoribosyl)-5-formamido-4-imidazolecarboxamide. IMP + H2O <=> 1-(5'-Phosphoribosyl)-5-formamido-4-imidazolecarboxamide (R01127, EC 3.5.4.10). Catalysed by phosphoribosylaminoimidazolecarboxamide formyltransferase / IMP cyclohydrolase: purH (CHSO_1807).
  IMP <=> Xanthosine 5'-phosphate. IMP + NAD+ + H2O <=> Xanthosine 5'-phosphate + NADH + H+ (R01130, EC 1.1.1.205). Catalysed by IMP dehydrogenase: CHSO_4585.
  Xanthosine 5'-phosphate <=> Xanthine. Xanthosine 5'-phosphate + Diphosphate <=> Xanthine + 5-Phospho-alpha-D-ribose 1-diphosphate (R02142, EC 2.4.2.8). Catalysed by hypoxanthine phosphoribosyltransferase: hpt (CHSO_1330).
  Xanthosine 5'-phosphate <=> Xanthosine. Xanthosine 5'-phosphate + H2O <=> Xanthosine + Orthophosphate (R02719, EC 3.1.3.5). Catalysed by 5'-nucleotidase: CHSO_0982, CHSO_4246; 5'/3'-nucleotidase: surE (CHSO_0534).
  Xanthosine <=> Xanthine. Xanthosine + Orthophosphate <=> Xanthine + alpha-D-Ribose 1-phosphate (R02297, EC 2.4.2.1). Catalysed by purine-nucleoside phosphorylase: CHSO_4402; purine-nucleoside phosphorylase: deoD (CHSO_0925).
  L-Asparagine <=> L-Aspartate. L-Asparagine + H2O <=> L-Aspartate + Ammonia (R00485, EC 3.5.1.1). Catalysed by L-asparaginase: ansB2 (CHSO_1127); L-asparaginase / beta-aspartyl-peptidase: ans (CHSO_2862).
  Sulfate <=> Adenylyl sulfate. ATP + Sulfate <=> Diphosphate + Adenylyl sulfate (R00529, EC 2.7.7.4). Catalysed by sulfate adenylyltransferase subunit 1: cysNC (CHSO_2645); sulfate adenylyltransferase subunit 2: CHSO_2644.
  L-Asparagine <=> L-Aspartate. ATP + L-Aspartate + L-Glutamine + H2O <=> AMP + Diphosphate + L-Asparagine + L-Glutamate (R00578, EC 6.3.5.4). Catalysed by asparagine synthase (glutamine-hydrolysing): CHSO_0198, CHSO_1168.
  N-Acetylornithine <=> L-Ornithine. N-Acetylornithine + H2O <=> Acetate + L-Ornithine (R00669, EC 3.5.1.16). Catalysed by acetylornithine deacetylase: argE (CHSO_1871).
  Ethanol <=> Acetaldehyde. Ethanol + NADP+ <=> Acetaldehyde + NADPH + H+ (R00746, EC 1.1.1.2). Catalysed by alcohol dehydrogenase (NADP+): CHSO_4410.
  Ethanol <=> Acetaldehyde. Ethanol + NAD+ <=> Acetaldehyde + NADH + H+ (R00754, EC 1.1.1.1). Catalysed by alcohol dehydrogenase, propanol-preferring: CHSO_3820.
  5-Phosphoribosylamine <=> 5-Phospho-alpha-D-ribose 1-diphosphate. 5-Phosphoribosylamine + Diphosphate + L-Glutamate <=> L-Glutamine + 5-Phospho-alpha-D-ribose 1-diphosphate + H2O (R01072, EC 2.4.2.14). Catalysed by amidophosphoribosyltransferase: CHSO_2536.
  L-Leucine <=> 4-Methyl-2-oxopentanoate. L-Leucine + 2-Oxoglutarate <=> 4-Methyl-2-oxopentanoate + L-Glutamate (R01090, EC 2.6.1.42). Catalysed by branched-chain amino acid aminotransferase: ilvE2, CHSO_2242.
  alpha-D-Glucose <=> beta-D-Glucose (R01602, EC 5.1.3.3). Catalysed by aldose 1-epimerase: mro (CHSO_3291).
  beta-D-Glucose <=> beta-D-Glucose 6-phosphate. ATP + beta-D-Glucose <=> ADP + beta-D-Glucose 6-phosphate (R01600, EC 2.7.1.2). Catalysed by glucokinase: glk; glucokinase: CHSO_0653.
  alpha-D-Glucose <=> alpha-D-Glucose 6-phosphate. ATP + alpha-D-Glucose <=> ADP + alpha-D-Glucose 6-phosphate (R01786, EC 2.7.1.2). Catalysed by glucokinase: glk; glucokinase: CHSO_0653.
  N-Acetylornithine <=> N-Acetyl-L-glutamate 5-semialdehyde. N-Acetylornithine + 2-Oxoglutarate <=> N-Acetyl-L-glutamate 5-semialdehyde + L-Glutamate (R02283, EC 2.6.1.11). Catalysed by acetylornithine/N-succinyldiaminopimelate aminotransferase: argD (CHSO_1868), CHSO_4088.
  Prunasin <=> Mandelonitrile. Prunasin + H2O <=> Mandelonitrile + D-Glucose (R02558, EC 3.2.1.21). Catalysed by beta-glucosidase: CHSO_2276, CHSO_3177, bgxA, CHSO_3266, CHSO_3296, CHSO_3574.
  Prunasin <=> Amygdalin. Prunasin + D-Glucose <=> Amygdalin + H2O (R02985, EC 3.2.1.21). Catalysed by beta-glucosidase: CHSO_2276, CHSO_3177, bgxA, CHSO_3266, CHSO_3296, CHSO_3574.
  (S)-3-Hydroxybutanoyl-CoA <=> Crotonoyl-CoA. (S)-3-Hydroxybutanoyl-CoA <=> Crotonoyl-CoA + H2O (R03026, EC 4.2.1.150). Catalysed by short-chain-enoyl-CoA hydratase: CHSO_4691.
  5-Phosphoribosylamine <=> 5'-Phosphoribosylglycinamide. ATP + 5-Phosphoribosylamine + Glycine <=> ADP + Orthophosphate + 5'-Phosphoribosylglycinamide (R04144, EC 6.3.4.13). Catalysed by phosphoribosylamine---glycine ligase: CHSO_1808.
  5'-Phosphoribosylglycinamide <=> 5'-Phosphoribosyl-N-formylglycinamide. 10-Formyltetrahydrofolate + 5'-Phosphoribosylglycinamide <=> Tetrahydrofolate + 5'-Phosphoribosyl-N-formylglycinamide (R04325, EC 2.1.2.2). Catalysed by phosphoribosylglycinamide formyltransferase 1: CHSO_1806.
  5'-Phosphoribosyl-N-formylglycinamide <=> 2-(Formamido)-N1-(5'-phosphoribosyl)acetamidine. ATP + 5'-Phosphoribosyl-N-formylglycinamide + L-Glutamine + H2O <=> ADP + Orthophosphate + 2-(Formamido)-N1-(5'-phosphoribosyl)acetamidine + L-Glutamate (R04463, EC 6.3.5.3). Catalysed by phosphoribosylformylglycinamidine synthase: CHSO_3163.
  2-(Formamido)-N1-(5'-phosphoribosyl)acetamidine <=> Aminoimidazole ribotide. ATP + 2-(Formamido)-N1-(5'-phosphoribosyl)acetamidine <=> ADP + Orthophosphate + Aminoimidazole ribotide (R04208, EC 6.3.3.1). Catalysed by phosphoribosylformylglycinamidine cyclo-ligase: CHSO_1805.
  Aminoimidazole ribotide <=> 5-Carboxyamino-1-(5-phospho-D-ribosyl)imidazole. ATP + Aminoimidazole ribotide + HCO3- <=> ADP + Orthophosphate + 5-Carboxyamino-1-(5-phospho-D-ribosyl)imidazole (R07404, EC 6.3.4.18). Catalysed by 5-(carboxyamino)imidazole ribonucleotide synthase: CHSO_3726.
  5-Carboxyamino-1-(5-phospho-D-ribosyl)imidazole <=> 1-(5-Phospho-D-ribosyl)-5-amino-4-imidazolecarboxylate (R07405, EC 5.4.99.18). Catalysed by 5-(carboxyamino)imidazole ribonucleotide mutase: CHSO_3721.
  1-(5-Phospho-D-ribosyl)-5-amino-4-imidazolecarboxylate <=> 1-(5'-Phosphoribosyl)-5-amino-4-(N-succinocarboxamide)-imidazole. ATP + 1-(5-Phospho-D-ribosyl)-5-amino-4-imidazolecarboxylate + L-Aspartate <=> ADP + Orthophosphate + 1-(5'-Phosphoribosyl)-5-amino-4-(N-succinocarboxamide)-imidazole (R04591, EC 6.3.2.6). Catalysed by phosphoribosylaminoimidazole-succinocarboxamide synthase: CHSO_2535.
  1-(5'-Phosphoribosyl)-5-amino-4-(N-succinocarboxamide)-imidazole <=> 1-(5'-Phosphoribosyl)-5-amino-4-imidazolecarboxamide. 1-(5'-Phosphoribosyl)-5-amino-4-(N-succinocarboxamide)-imidazole <=> Fumarate + 1-(5'-Phosphoribosyl)-5-amino-4-imidazolecarboxamide (R04559, EC 4.3.2.2). Catalysed by adenylosuccinate lyase: CHSO_3166.
  1-(5'-Phosphoribosyl)-5-amino-4-imidazolecarboxamide <=> 1-(5'-Phosphoribosyl)-5-formamido-4-imidazolecarboxamide. 10-Formyltetrahydrofolate + 1-(5'-Phosphoribosyl)-5-amino-4-imidazolecarboxamide <=> Tetrahydrofolate + 1-(5'-Phosphoribosyl)-5-formamido-4-imidazolecarboxamide (R04560, EC 2.1.2.3). Catalysed by phosphoribosylaminoimidazolecarboxamide formyltransferase / IMP cyclohydrolase: purH.
  2-Octaprenyl-6-methoxy-1,4-benzoquinone <=> 2-Octaprenyl-3-methyl-6-methoxy-1,4-benzoquinone. 2-Octaprenyl-6-methoxy-1,4-benzoquinone + S-Adenosyl-L-methionine <=> 2-Octaprenyl-3-methyl-6-methoxy-1,4-benzoquinone + S-Adenosyl-L-homocysteine (R04990). Catalysed by demethylmenaquinone methyltransferase / 2-methoxy-6-polyprenyl-1,4-benzoquinol methylase: ubiE.
  D-Fructose <=> D-Fructose 6-phosphate. ATP + D-Fructose <=> ADP + D-Fructose 6-phosphate (R00760, EC 2.7.1.4). Catalysed by fructokinase: CHSO_3349.
  Sucrose <=> D-Fructose. Sucrose + H2O <=> D-Fructose + D-Glucose (R00801, EC 3.2.1.26). Catalysed by beta-fructofuranosidase: CHSO_3350.
  (S)-3-Methyl-2-oxopentanoic acid + Enzyme N6-(lipoyl)lysine <=> [Dihydrolipoyllysine-residue (2-methylpropanoyl)transferase] S-(2-methylbutanoyl)dihydrolipoyllysine + CO2 (R04225, EC 1.2.4.4). Catalysed by 2-oxoisovalerate dehydrogenase E1 component: pdhA2 (CHSO_1586).
  Prephytoene diphosphate <=> all-trans-Phytoene + Diphosphate (R07270, EC 2.5.1.32). Catalysed by 15-cis-phytoene synthase: crtB.
  Enzyme N6-(dihydrolipoyl)lysine + NAD+ <=> Enzyme N6-(lipoyl)lysine + NADH + H+ (R07618, EC 1.8.1.4). Catalysed by dihydrolipoyl dehydrogenase: CHSO_1819, CHSO_2966, CHSO_3505.

The pathway described above: Biosynthesis of secondary metabolites - Chryseobacterium sp. StRB126
KEGG pathway chz01110

## Modules complete in this genome
  Valine/isoleucine biosynthesis, pyruvate => valine / 2-oxobutanoate => isoleucine (M00019)
  Cysteine biosynthesis, serine => cysteine (M00021)
  Tryptophan biosynthesis, chorismate => tryptophan (M00023)
  C10-C20 isoprenoid biosynthesis, bacteria (M00364)
  Histidine biosynthesis, PRPP => histidine (M00026)
  Glyoxylate cycle (M00012)
  Pantothenate biosynthesis, valine/L-aspartate => pantothenate (M00119)
  Threonine biosynthesis, aspartate => homoserine => threonine (M00018)
  Lycopene biosynthesis, geranylgeranyl-PP => lycopene (M00097)
  Leucine biosynthesis, 2-oxoisovalerate => 2-oxoisocaproate (M00432)
  dTDP-L-Rha biosynthesis, Glc-1P => dTDP-L-Rha (M00793)
